Starch and sucrose metabolism in Kineococcus radiotolerans SRS30216 = ATCC BAA-149
Subsystem of Kineococcus radiotolerans SRS30216 (ModelSEED/ProjectNotebooks), a genome-scale metabolic model of Kineococcus radiotolerans SRS30216 = ATCC BAA-149. It holds 10 reactions and 10 genes.
The model file names no subsystems; reactions are grouped by the subsystem or pathway that their identifiers have in BiGG, VMH, KEGG or MetaCyc, so a group may be only a fragment of its pathway.

1. CTP:D-glucose-1-phosphate cytidylyltransferase, EC 2.7.7.33
   CTP + Glucose-1-phosphate <=> PPi + CDP-glucose  (cytosol)
   Genes: peg_4475

2. alpha,alpha-Trehalose-6-phosphate phosphoglucohydrolase, EC 3.2.1.122, 3.2.1.93
   H2O + Trehalose 6-phosphate <=> D-Glucose + D-glucose-6-phosphate  (cytosol)
   Genes: GAP

3. alpha,alpha-Trehalose:orthophosphate beta-D-glucosyltransferase, EC 2.4.1.64
   Phosphate + H+ + TRHL <=> beta-D-Glucose 1-phosphate + D-Glucose  (cytosol)
   Genes: peg_2722 or peg_3404

4. alpha-D-Glucoside glucohydrolase, EC 3.2.1.20
   H2O + Maltose <=> 2 D-Glucose  (cytosol)
   Genes: peg_2540 or peg_3220

5. Maltose:orthophosphate 1-beta-D-glucosyltransferase, EC 2.4.1.8
   Phosphate + Maltose + H+ <=> beta-D-Glucose 1-phosphate + D-Glucose  (cytosol)
   Genes: peg_2722 or peg_3404

6. 1,4-beta-D-Glucan glucohydrolase, EC 3.2.1.21, 3.2.1.74
   H2O + CELB <=> 2 D-Glucose  (cytosol)
   Genes: peg_4776

7. beta-D-Glucose 1-phosphate 1,6-phosphomutase, EC 5.4.2.6
   beta-D-Glucose 1-phosphate <=> beta-D-Glucose 6-phosphate  (cytosol)
   Genes: peg_2721

8. ATP:alpha-D-glucose-1-phosphate adenyltransferase, EC 2.7.7.27
   ATP + Glucose-1-phosphate <=> PPi + ADPglucose  (cytosol)
   Genes: peg_583

9. beta-D-Glucoside glucohydrolase, EC 3.2.1.21
   H2O + CELB <=> 2 beta-D-Glucose  (cytosol)
   Genes: peg_4776

10. Maltose alpha-D-glucosylmutase, EC 5.4.99.16
   Maltose <=> TRHL  (cytosol)
   Genes: peg_1221